Fatty acid metabolism - Bacillus sonorensis
KEGG pathway bson01212
Organism: Bacillus sonorensis (Prokaryotes > Bacteria > Bacilli > Bacillus)
The steps and any description are KEGG's general ones. This genome's genes are matched to them by orthology.
Class: Pathway map

Fatty acid biosynthesis, elongation (module M00083, complete in this genome)
1. Acetyl-[acyl-carrier protein] + Malonyl-[acyl-carrier protein] => Acetoacetyl-[acp]. Acetyl-[acyl-carrier protein] + Malonyl-[acyl-carrier protein] <=> Acetoacetyl-[acp] + CO2 + Acyl-carrier protein (R04355, EC 2.3.1.179). Catalysed by 3-oxoacyl-[acyl-carrier-protein] synthase II: fabF (S101395_00846), S101395_03621.
2. Acetoacetyl-[acp] => (3R)-3-Hydroxybutanoyl-[acyl-carrier protein]. (3R)-3-Hydroxybutanoyl-[acyl-carrier protein] + NADP+ <=> Acetoacetyl-[acp] + NADPH + H+ (R04533, EC 1.1.1.100). Catalysed by 3-oxoacyl-[acyl-carrier protein] reductase: fabG (S101395_01418), S101395_01704, S101395_03041, S101395_03141, S101395_03348, S101395_04397, S101395_04718.
3. (3R)-3-Hydroxybutanoyl-[acyl-carrier protein] => But-2-enoyl-[acyl-carrier protein]. (3R)-3-Hydroxybutanoyl-[acyl-carrier protein] <=> But-2-enoyl-[acyl-carrier protein] + H2O (R04428, EC 4.2.1.59). Catalysed by 3-hydroxyacyl-[acyl-carrier-protein] dehydratase: fabZ (S101395_00517), S101395_04525.
4. But-2-enoyl-[acyl-carrier protein] => Butyryl-[acp]. Butyryl-[acp] + NAD+ <=> But-2-enoyl-[acyl-carrier protein] + NADH + H+ (R04429, EC 1.3.1.9). Catalysed by enoyl-[acyl-carrier protein] reductase I: fabI (S101395_03583). Alternatively: Butyryl-[acp] + NADP+ <=> But-2-enoyl-[acyl-carrier protein] + NADPH + H+ (R04430, EC 1.3.1.10, 1.3.1.104). Catalysed by enoyl-[acyl-carrier protein] reductase I: fabI; enoyl-[acyl-carrier protein] reductase III: phbB (S101395_01084).
5. Butyryl-[acp] + Malonyl-[acyl-carrier protein] => 3-Oxohexanoyl-[acp]. Butyryl-[acp] + Malonyl-[acyl-carrier protein] <=> 3-Oxohexanoyl-[acp] + CO2 + Acyl-carrier protein (R04952, EC 2.3.1.179). Catalysed by 3-oxoacyl-[acyl-carrier-protein] synthase II: fabF, S101395_03621.
6. 3-Oxohexanoyl-[acp] => (3R)-3-Hydroxyhexanoyl-[acyl-carrier protein]. (3R)-3-Hydroxyhexanoyl-[acyl-carrier protein] + NADP+ <=> 3-Oxohexanoyl-[acp] + NADPH + H+ (R04953, EC 1.1.1.100). Catalysed by 3-oxoacyl-[acyl-carrier protein] reductase: fabG, S101395_01704, S101395_03041, S101395_03141, S101395_03348, S101395_04397, S101395_04718.
7. (3R)-3-Hydroxyhexanoyl-[acyl-carrier protein] => trans-Hex-2-enoyl-[acp]. (3R)-3-Hydroxyhexanoyl-[acyl-carrier protein] <=> trans-Hex-2-enoyl-[acp] + H2O (R04954, EC 4.2.1.59). Catalysed by 3-hydroxyacyl-[acyl-carrier-protein] dehydratase: fabZ, S101395_04525.
8. trans-Hex-2-enoyl-[acp] => Hexanoyl-[acp]. Hexanoyl-[acp] + NAD+ <=> trans-Hex-2-enoyl-[acp] + NADH + H+ (R04955, EC 1.3.1.9). Catalysed by enoyl-[acyl-carrier protein] reductase I: fabI. Alternatively: Hexanoyl-[acp] + NADP+ <=> trans-Hex-2-enoyl-[acp] + NADPH + H+ (R04956, EC 1.3.1.10, 1.3.1.104). Catalysed by enoyl-[acyl-carrier protein] reductase I: fabI; enoyl-[acyl-carrier protein] reductase III: phbB.
9. Hexanoyl-[acp] + Malonyl-[acyl-carrier protein] => 3-Oxooctanoyl-[acp]. Hexanoyl-[acp] + Malonyl-[acyl-carrier protein] <=> 3-Oxooctanoyl-[acp] + CO2 + Acyl-carrier protein (R04957, EC 2.3.1.179). Catalysed by 3-oxoacyl-[acyl-carrier-protein] synthase II: fabF, S101395_03621.
10. 3-Oxooctanoyl-[acp] => (3R)-3-Hydroxyoctanoyl-[acyl-carrier protein]. (3R)-3-Hydroxyoctanoyl-[acyl-carrier protein] + NADP+ <=> 3-Oxooctanoyl-[acp] + NADPH + H+ (R04536, EC 1.1.1.100). Catalysed by 3-oxoacyl-[acyl-carrier protein] reductase: fabG, S101395_01704, S101395_03041, S101395_03141, S101395_03348, S101395_04397, S101395_04718.
11. (3R)-3-Hydroxyoctanoyl-[acyl-carrier protein] => trans-Oct-2-enoyl-[acp]. (3R)-3-Hydroxyoctanoyl-[acyl-carrier protein] <=> trans-Oct-2-enoyl-[acp] + H2O (R04537, EC 4.2.1.59). Catalysed by 3-hydroxyacyl-[acyl-carrier-protein] dehydratase: fabZ, S101395_04525.
12. trans-Oct-2-enoyl-[acp] => Octanoyl-[acp]. Octanoyl-[acp] + NAD+ <=> trans-Oct-2-enoyl-[acp] + NADH + H+ (R04958, EC 1.3.1.9). Catalysed by enoyl-[acyl-carrier protein] reductase I: fabI. Alternatively: Octanoyl-[acp] + NADP+ <=> trans-Oct-2-enoyl-[acp] + NADPH + H+ (R04959, EC 1.3.1.10, 1.3.1.104). Catalysed by enoyl-[acyl-carrier protein] reductase I: fabI; enoyl-[acyl-carrier protein] reductase III: phbB.
13. Octanoyl-[acp] + Malonyl-[acyl-carrier protein] => 3-Oxodecanoyl-[acp]. Octanoyl-[acp] + Malonyl-[acyl-carrier protein] <=> 3-Oxodecanoyl-[acp] + CO2 + Acyl-carrier protein (R04960, EC 2.3.1.179). Catalysed by 3-oxoacyl-[acyl-carrier-protein] synthase II: fabF, S101395_03621.
14. 3-Oxodecanoyl-[acp] => (3R)-3-Hydroxydecanoyl-[acyl-carrier protein]. (3R)-3-Hydroxydecanoyl-[acyl-carrier protein] + NADP+ <=> 3-Oxodecanoyl-[acp] + NADPH (R04534, EC 1.1.1.100). Catalysed by 3-oxoacyl-[acyl-carrier protein] reductase: fabG, S101395_01704, S101395_03041, S101395_03141, S101395_03348, S101395_04397, S101395_04718.
15. (3R)-3-Hydroxydecanoyl-[acyl-carrier protein] => trans-Dec-2-enoyl-[acp]. (3R)-3-Hydroxydecanoyl-[acyl-carrier protein] <=> trans-Dec-2-enoyl-[acp] + H2O (R04535, EC 4.2.1.59). Catalysed by 3-hydroxyacyl-[acyl-carrier-protein] dehydratase: fabZ, S101395_04525.
16. trans-Dec-2-enoyl-[acp] => Decanoyl-[acp]. Decanoyl-[acp] + NAD+ <=> trans-Dec-2-enoyl-[acp] + NADH + H+ (R04961, EC 1.3.1.9). Catalysed by enoyl-[acyl-carrier protein] reductase I: fabI. Alternatively: Decanoyl-[acp] + NADP+ <=> trans-Dec-2-enoyl-[acp] + NADPH + H+ (R04962, EC 1.3.1.10, 1.3.1.104). Catalysed by enoyl-[acyl-carrier protein] reductase I: fabI; enoyl-[acyl-carrier protein] reductase III: phbB.
17. Decanoyl-[acp] + Malonyl-[acyl-carrier protein] => 3-Oxododecanoyl-[acp]. Decanoyl-[acp] + Malonyl-[acyl-carrier protein] <=> 3-Oxododecanoyl-[acp] + CO2 + Acyl-carrier protein (R04963, EC 2.3.1.179). Catalysed by 3-oxoacyl-[acyl-carrier-protein] synthase II: fabF, S101395_03621.
18. 3-Oxododecanoyl-[acp] => (3R)-3-Hydroxydodecanoyl-[acyl-carrier protein]. (3R)-3-Hydroxydodecanoyl-[acyl-carrier protein] + NADP+ <=> 3-Oxododecanoyl-[acp] + NADPH + H+ (R04964, EC 1.1.1.100). Catalysed by 3-oxoacyl-[acyl-carrier protein] reductase: fabG, S101395_01704, S101395_03041, S101395_03141, S101395_03348, S101395_04397, S101395_04718.
19. (3R)-3-Hydroxydodecanoyl-[acyl-carrier protein] => trans-Dodec-2-enoyl-[acp]. (3R)-3-Hydroxydodecanoyl-[acyl-carrier protein] <=> trans-Dodec-2-enoyl-[acp] + H2O (R04965, EC 4.2.1.59). Catalysed by 3-hydroxyacyl-[acyl-carrier-protein] dehydratase: fabZ, S101395_04525.
20. trans-Dodec-2-enoyl-[acp] => Dodecanoyl-[acyl-carrier protein]. Dodecanoyl-[acyl-carrier protein] + NAD+ <=> trans-Dodec-2-enoyl-[acp] + NADH + H+ (R04724, EC 1.3.1.9). Catalysed by enoyl-[acyl-carrier protein] reductase I: fabI. Alternatively: Dodecanoyl-[acyl-carrier protein] + NADP+ <=> trans-Dodec-2-enoyl-[acp] + NADPH + H+ (R04725, EC 1.3.1.10, 1.3.1.104). Catalysed by enoyl-[acyl-carrier protein] reductase I: fabI; enoyl-[acyl-carrier protein] reductase III: phbB.
21. Dodecanoyl-[acyl-carrier protein] + Malonyl-[acyl-carrier protein] => 3-Oxotetradecanoyl-[acp]. Dodecanoyl-[acyl-carrier protein] + Malonyl-[acyl-carrier protein] <=> 3-Oxotetradecanoyl-[acp] + CO2 + Acyl-carrier protein (R04726, EC 2.3.1.179). Catalysed by 3-oxoacyl-[acyl-carrier-protein] synthase II: fabF, S101395_03621.
22. 3-Oxotetradecanoyl-[acp] => (3R)-3-Hydroxytetradecanoyl-[acyl-carrier protein]. (3R)-3-Hydroxytetradecanoyl-[acyl-carrier protein] + NADP+ <=> 3-Oxotetradecanoyl-[acp] + NADPH + H+ (R04566, EC 1.1.1.100). Catalysed by 3-oxoacyl-[acyl-carrier protein] reductase: fabG, S101395_01704, S101395_03041, S101395_03141, S101395_03348, S101395_04397, S101395_04718.
23. (3R)-3-Hydroxytetradecanoyl-[acyl-carrier protein] => trans-Tetradec-2-enoyl-[acp]. (3R)-3-Hydroxytetradecanoyl-[acyl-carrier protein] <=> trans-Tetradec-2-enoyl-[acp] + H2O (R04568, EC 4.2.1.59). Catalysed by 3-hydroxyacyl-[acyl-carrier-protein] dehydratase: fabZ, S101395_04525.
24. trans-Tetradec-2-enoyl-[acp] => Tetradecanoyl-[acp]. Tetradecanoyl-[acp] + NAD+ <=> trans-Tetradec-2-enoyl-[acp] + NADH + H+ (R04966, EC 1.3.1.9). Catalysed by enoyl-[acyl-carrier protein] reductase I: fabI. Alternatively: Tetradecanoyl-[acp] + NADP+ <=> trans-Tetradec-2-enoyl-[acp] + NADPH + H+ (R04967, EC 1.3.1.10, 1.3.1.104). Catalysed by enoyl-[acyl-carrier protein] reductase I: fabI; enoyl-[acyl-carrier protein] reductase III: phbB.
25. Tetradecanoyl-[acp] + Malonyl-[acyl-carrier protein] => 3-Oxohexadecanoyl-[acp]. Tetradecanoyl-[acp] + Malonyl-[acyl-carrier protein] <=> 3-Oxohexadecanoyl-[acp] + CO2 + Acyl-carrier protein (R04968, EC 2.3.1.179). Catalysed by 3-oxoacyl-[acyl-carrier-protein] synthase II: fabF, S101395_03621.
26. 3-Oxohexadecanoyl-[acp] => (3R)-3-Hydroxypalmitoyl-[acyl-carrier protein]. (3R)-3-Hydroxypalmitoyl-[acyl-carrier protein] + NADP+ <=> 3-Oxohexadecanoyl-[acp] + NADPH + H+ (R04543, EC 1.1.1.100). Catalysed by 3-oxoacyl-[acyl-carrier protein] reductase: fabG, S101395_01704, S101395_03041, S101395_03141, S101395_03348, S101395_04397, S101395_04718.
27. (3R)-3-Hydroxypalmitoyl-[acyl-carrier protein] => trans-Hexadec-2-enoyl-[acp]. (3R)-3-Hydroxypalmitoyl-[acyl-carrier protein] <=> trans-Hexadec-2-enoyl-[acp] + H2O (R04544, EC 4.2.1.59). Catalysed by 3-hydroxyacyl-[acyl-carrier-protein] dehydratase: fabZ, S101395_04525.
28. trans-Hexadec-2-enoyl-[acp] => Hexadecanoyl-[acp]. Hexadecanoyl-[acp] + NAD+ <=> trans-Hexadec-2-enoyl-[acp] + NADH + H+ (R04969, EC 1.3.1.9). Catalysed by enoyl-[acyl-carrier protein] reductase I: fabI. Alternatively: Hexadecanoyl-[acp] + NADP+ <=> trans-Hexadec-2-enoyl-[acp] + NADPH + H+ (R04970, EC 1.3.1.10, 1.3.1.104). Catalysed by enoyl-[acyl-carrier protein] reductase I: fabI; enoyl-[acyl-carrier protein] reductase III: phbB.

Fatty acid biosynthesis, initiation (module M00082, complete in this genome)
1. Acetyl-CoA => Malonyl-CoA. ATP + Acetyl-CoA + HCO3- <=> ADP + Orthophosphate + Malonyl-CoA (R00742, EC 6.4.1.2). Catalysed by acetyl-CoA carboxylase, biotin carboxylase subunit: accC (S101395_01992), S101395_02492; acetyl-CoA carboxylase carboxyl transferase subunit alpha: accA (S101395_01430); acetyl-CoA carboxylase carboxyl transferase subunit beta: accD (S101395_01429); acetyl-CoA carboxylase biotin carboxyl carrier protein: S101395_01991, S101395_02493.
2. Malonyl-CoA => Malonyl-[acyl-carrier protein]. Malonyl-CoA + Acyl-carrier protein <=> CoA + Malonyl-[acyl-carrier protein] (R01626, EC 2.3.1.39). Catalysed by [acyl-carrier-protein] S-malonyltransferase: fabD (S101395_03142).
3. From the substrate of step 1: Acetyl-CoA => Acetyl-[acyl-carrier protein]. Reaction R01624. No gene is listed for this step.
4. Acetyl-[acyl-carrier protein] + Malonyl-[acyl-carrier protein] => Acetoacetyl-[acp]. Reaction R04355 (fabF, S101395_03621), as in step 1 of module M00083.
  Alternative to steps 3-4: Acetyl-CoA + Malonyl-[acyl-carrier protein] => Acetoacetyl-[acp]. Acetyl-CoA + Malonyl-[acyl-carrier protein] <=> Acetoacetyl-[acp] + CoA + CO2 (R10707, EC 2.3.1.180). Catalysed by 3-oxoacyl-[acyl-carrier-protein] synthase III: fabH (S101395_03622), S101395_03737.

beta-Oxidation (module M00087, partly present)
1. Palmitoyl-CoA => trans-Hexadec-2-enoyl-CoA. Reaction R01279. No gene is listed for this step.
2. trans-Hexadec-2-enoyl-CoA <=> (S)-3-Hydroxyhexadecanoyl-CoA. (S)-3-Hydroxyhexadecanoyl-CoA <=> trans-Hexadec-2-enoyl-CoA + H2O (R04738, EC 4.2.1.17). Catalysed by enoyl-CoA hydratase: paaF (S101395_01498), fadB (S101395_02531).
3. (S)-3-Hydroxyhexadecanoyl-CoA <=> 3-Oxopalmitoyl-CoA. (S)-3-Hydroxyhexadecanoyl-CoA + NAD+ <=> 3-Oxopalmitoyl-CoA + NADH + H+ (R04737, EC 1.1.1.35). Catalysed by 3-hydroxyacyl-CoA dehydrogenase: fadN (S101395_04200).
4. 3-Oxopalmitoyl-CoA <=> Tetradecanoyl-CoA + Acetyl-CoA. Tetradecanoyl-CoA + Acetyl-CoA <=> CoA + 3-Oxopalmitoyl-CoA (R03991, EC 2.3.1.16). Catalysed by acetyl-CoA acyltransferase: S101395_04199.
5. Tetradecanoyl-CoA => trans-Tetradec-2-enoyl-CoA. Reaction R03990. No gene is listed for this step.
6. trans-Tetradec-2-enoyl-CoA <=> (S)-3-Hydroxytetradecanoyl-CoA. (S)-3-Hydroxytetradecanoyl-CoA <=> trans-Tetradec-2-enoyl-CoA + H2O (R04740, EC 4.2.1.17). Catalysed by enoyl-CoA hydratase: paaF, fadB.
7. (S)-3-Hydroxytetradecanoyl-CoA <=> 3-Oxotetradecanoyl-CoA. (S)-3-Hydroxytetradecanoyl-CoA + NAD+ <=> 3-Oxotetradecanoyl-CoA + NADH (R04739, EC 1.1.1.35). Catalysed by 3-hydroxyacyl-CoA dehydrogenase: fadN.
8. 3-Oxotetradecanoyl-CoA <=> Lauroyl-CoA + Acetyl-CoA. Lauroyl-CoA + Acetyl-CoA <=> CoA + 3-Oxotetradecanoyl-CoA (R03858, EC 2.3.1.16). Catalysed by acetyl-CoA acyltransferase: S101395_04199.
9. Lauroyl-CoA => 2-trans-Dodecenoyl-CoA. Reaction R03857. No gene is listed for this step.
10. 2-trans-Dodecenoyl-CoA <=> (S)-3-Hydroxydodecanoyl-CoA. (S)-3-Hydroxydodecanoyl-CoA <=> 2-trans-Dodecenoyl-CoA + H2O (R04170, EC 4.2.1.17). Catalysed by enoyl-CoA hydratase: paaF, fadB.
11. (S)-3-Hydroxydodecanoyl-CoA <=> 3-Oxododecanoyl-CoA. (S)-3-Hydroxydodecanoyl-CoA + NAD+ <=> 3-Oxododecanoyl-CoA + NADH + H+ (R04741, EC 1.1.1.35). Catalysed by 3-hydroxyacyl-CoA dehydrogenase: fadN.
12. 3-Oxododecanoyl-CoA <=> Decanoyl-CoA + Acetyl-CoA. Decanoyl-CoA + Acetyl-CoA <=> CoA + 3-Oxododecanoyl-CoA (R04742, EC 2.3.1.16). Catalysed by acetyl-CoA acyltransferase: S101395_04199.
13. Decanoyl-CoA => trans-Dec-2-enoyl-CoA. Reaction R04754. No gene is listed for this step.
14. trans-Dec-2-enoyl-CoA <=> (S)-Hydroxydecanoyl-CoA. (S)-Hydroxydecanoyl-CoA <=> trans-Dec-2-enoyl-CoA + H2O (R04744, EC 4.2.1.17). Catalysed by enoyl-CoA hydratase: paaF, fadB.
15. (S)-Hydroxydecanoyl-CoA <=> 3-Oxodecanoyl-CoA. (S)-Hydroxydecanoyl-CoA + NAD+ <=> 3-Oxodecanoyl-CoA + NADH + H+ (R04743, EC 1.1.1.35). Catalysed by 3-hydroxyacyl-CoA dehydrogenase: fadN.
16. 3-Oxodecanoyl-CoA <=> Octanoyl-CoA + Acetyl-CoA. Octanoyl-CoA + Acetyl-CoA <=> CoA + 3-Oxodecanoyl-CoA (R03778, EC 2.3.1.16). Catalysed by acetyl-CoA acyltransferase: S101395_04199.
17. Octanoyl-CoA => trans-Oct-2-enoyl-CoA. Reaction R03777. No gene is listed for this step.
18. trans-Oct-2-enoyl-CoA <=> (S)-3-Hydroxyoctanoyl-CoA. (S)-3-Hydroxyoctanoyl-CoA <=> trans-Oct-2-enoyl-CoA + H2O (R04746, EC 4.2.1.17). Catalysed by enoyl-CoA hydratase: paaF, fadB.
19. (S)-3-Hydroxyoctanoyl-CoA <=> 3-Oxooctanoyl-CoA. (S)-3-Hydroxyoctanoyl-CoA + NAD+ <=> 3-Oxooctanoyl-CoA + NADH + H+ (R04745, EC 1.1.1.35). Catalysed by 3-hydroxyacyl-CoA dehydrogenase: fadN.
20. 3-Oxooctanoyl-CoA <=> Hexanoyl-CoA + Acetyl-CoA. Hexanoyl-CoA + Acetyl-CoA <=> CoA + 3-Oxooctanoyl-CoA (R04747, EC 2.3.1.16). Catalysed by acetyl-CoA acyltransferase: S101395_04199.
21. Hexanoyl-CoA => trans-Hex-2-enoyl-CoA. Hexanoyl-CoA + FAD <=> trans-Hex-2-enoyl-CoA + FADH2 (R04751, EC 1.3.8.1). Catalysed by butyryl-CoA dehydrogenase: S101395_00424.
22. trans-Hex-2-enoyl-CoA <=> (S)-Hydroxyhexanoyl-CoA. Reaction R04749. No gene is listed for this step.
23. (S)-Hydroxyhexanoyl-CoA <=> 3-Oxohexanoyl-CoA. (S)-Hydroxyhexanoyl-CoA + NAD+ <=> 3-Oxohexanoyl-CoA + NADH + H+ (R04748, EC 1.1.1.35). Catalysed by 3-hydroxyacyl-CoA dehydrogenase: fadN.
24. 3-Oxohexanoyl-CoA <=> Butanoyl-CoA + Acetyl-CoA. Acetyl-CoA + Butanoyl-CoA <=> CoA + 3-Oxohexanoyl-CoA (R01177, EC 2.3.1.16, 2.3.1.9). Catalysed by acetyl-CoA C-acetyltransferase: atoB (S101395_00421); acetyl-CoA acyltransferase: S101395_04199.
25. Butanoyl-CoA <=> Crotonoyl-CoA. Butanoyl-CoA + FAD <=> FADH2 + Crotonoyl-CoA (R01175, EC 1.3.8.1). Catalysed by butyryl-CoA dehydrogenase: S101395_00424.
26. Crotonoyl-CoA <=> (S)-3-Hydroxybutanoyl-CoA. (S)-3-Hydroxybutanoyl-CoA <=> Crotonoyl-CoA + H2O (R03026, EC 4.2.1.17). Catalysed by enoyl-CoA hydratase: paaF, fadB.
27. (S)-3-Hydroxybutanoyl-CoA <=> Acetoacetyl-CoA. (S)-3-Hydroxybutanoyl-CoA + NAD+ <=> Acetoacetyl-CoA + NADH + H+ (R01975, EC 1.1.1.35). Catalysed by 3-hydroxyacyl-CoA dehydrogenase: fadN.
28. Acetoacetyl-CoA <=> Acetyl-CoA. 2 Acetyl-CoA <=> CoA + Acetoacetyl-CoA (R00238, EC 2.3.1.16, 2.3.1.9). Catalysed by acetyl-CoA C-acetyltransferase: atoB; acetyl-CoA acyltransferase: S101395_04199.

Further reactions
  Hexadecanoic acid => Palmitoyl-CoA. ATP + Hexadecanoic acid + CoA <=> AMP + Palmitoyl-CoA + Diphosphate (R01280, EC 6.2.1.3). Catalysed by long-chain-fatty-acid---CoA ligase: acsL (S101395_01496), S101395_03730.
  Hexadecanoyl-[acp] => 3-Oxostearoyl-[acp]. Hexadecanoyl-[acp] + Malonyl-[acyl-carrier protein] <=> 3-Oxostearoyl-[acp] + Acyl-carrier protein + CO2 (R07762, EC 2.3.1.179). Catalysed by 3-oxoacyl-[acyl-carrier-protein] synthase II: fabF, S101395_03621.
  3-Oxostearoyl-[acp] => (3R)-3-Hydroxyoctadecanoyl-[acyl-carrier protein]. 3-Oxostearoyl-[acp] + NADPH + H+ <=> (3R)-3-Hydroxyoctadecanoyl-[acyl-carrier protein] + NADP+ (R07763, EC 1.1.1.100). Catalysed by 3-oxoacyl-[acyl-carrier protein] reductase: fabG, S101395_01704, S101395_03041, S101395_03141, S101395_03348, S101395_04397, S101395_04718.
  (3R)-3-Hydroxyoctadecanoyl-[acyl-carrier protein] => (2E)-Octadecenoyl-[acp]. (3R)-3-Hydroxyoctadecanoyl-[acyl-carrier protein] <=> (2E)-Octadecenoyl-[acp] + H2O (R07764, EC 2.3.1.-, 4.2.1.-). Catalysed by 3-hydroxyacyl-[acyl-carrier-protein] dehydratase: fabZ, S101395_04525.
  (2E)-Octadecenoyl-[acp] => Octadecanoyl-[acyl-carrier protein]. (2E)-Octadecenoyl-[acp] + NADH + H+ <=> Octadecanoyl-[acyl-carrier protein] + NAD+ (R07765, EC 1.3.1.9). Catalysed by enoyl-[acyl-carrier protein] reductase I: fabI.

Modules complete in this genome
  beta-Oxidation, acyl-CoA synthesis (M00086)
  Fatty acid biosynthesis, initiation (M00082)
  Fatty acid biosynthesis, elongation (M00083)
